One subsystem of Model Exported from COBRA Toolbox (mfondi/CDKL5_recombinant_production), a genome-scale metabolic model of an organism or community that the file does not name: 4 reactions and 4 genes.
The model file names no subsystems; reactions are grouped by the subsystem or pathway that their identifiers have in BiGG, VMH, KEGG or MetaCyc, so a group may be only a fragment of its pathway.

1. 5-carboxymethyl-2-hydroxymuconic-semialdehyde:NAD+ oxidoreductase, EC 1.2.1.45
   H2O + NAD + 5-Carboxymethyl-2-hydroxymuconic semialdehyde <=> NADH + 2 H+ + 5-Carboxymethyl-2-hydroxymuconate  (cytosol)
   Genes: COBRAProtein410 [PSHA_RS10555]

2. 5-Carboxymethyl-2-hydroxymuconate, EC 5.3.3.10
   5-Carboxymethyl-2-hydroxymuconate <=> 5-Carboxy-2-oxohept-3-enedioate  (cytosol)
   Genes: COBRAProtein546 [PSHA_RS01630]

3. rxn02883, EC 4.2.1.-
   H2O + 2-Oxohept-3-enedioate <=> 2,4-Dihydroxyhept-2-enedioate  (cytosol)
   Genes: COBRAProtein577 [PSHA_RS10565]

4. Homogentisate:oxygen 1,2-oxidoreductase (decyclizing), EC 1.13.11.5
   O2 + Homogentisate <=> H+ + 4-Maleylacetoacetate  (cytosol)
   Genes: COBRAProtein722 [PSHA_RS13965]

Genes: COBRAProtein410, COBRAProtein546, COBRAProtein577, COBRAProtein722

Subsystem: Tyrosine metabolism